# De Novo Triacylglycerol Biosynthesis TG(18:2(9Z,12Z)/22:2(13Z,16Z)/20:2(11Z,14Z)) (SMP0033285, PW034187)

Organism: Homo sapiens
Category: Metabolic

## Summary
A triglyceride (TG, triacylglycerol, TAG, or triacylglyceride) is an ester derived from glycerol and three fatty acids. Triglycerides are the main constituents of body fat in humans and other animals, as well as vegetable fat. They are also present in the blood to enable the bidirectional transference of adipose fat and blood glucose from the liver, and are a major component of human skin oils. (Wikipedia) De novo biosynthesis of triglycerides is also known as the phosphatidic acid pathway, and it is mainly associated with the liver and adipose tissue. All membrane-localized enzymes are coloured dark green in the image. First, dihydroxyacetone phosphate (or glycerone phosphate) from glycolysis is used by the cytosolic enzyme glycerol-3-phosphate dehydrogenase [NAD(+)] to synthesize sn-glycerol 3-phosphate. Second, the mitochondrial outer membrane enzyme glycerol-3-phosphate acyltransferase esterifies an acyl-group to the sn-1 position of sn-glycerol 3-phosphate to form 1-acyl-sn-glycerol 3-phosphate (lysophosphatidic acid or LPA). The next three steps are localized to the endoplasmic reticulum membrane. The enzyme 1-acyl-sn-glycerol-3-phosphate acyltransferase converts LPA into phosphatidic acid (1,2-diacyl-sn-glycerol 3-phosphate) by esterifying an acyl-group to the sn-2 position of the glycerol backbone. Next, magnesium-dependent phosphatidate phosphatase catalyzes the conversion of phosphatidic acid into diacylglycerol. Last, the enzyme diacylglycerol O-acyltransferase synthesizes triacylglycerol from diacylglycerol and a fatty acyl-CoA.

## Reactions and transport
1. NADH + Dihydroxyacetone phosphate + Hydrogen Ion => NAD + Glycerol 3-phosphate; catalysed by Glycerol-3-phosphate dehydrogenase [NAD(+)], cytoplasmic (GPD1)
2. Linoleoyl-CoA + Glycerol 3-phosphate => Coenzyme A + LPA(18:2(9Z,12Z)/0:0); catalysed by Glycerol-3-phosphate acyltransferase 1, mitochondrial (GPAM)
3. LPA(18:2(9Z,12Z)/0:0) + Docosadienoyl-CoA => Coenzyme A + PA(18:2(9Z,12Z)/22:2(13Z,16Z)); catalysed by 1-acyl-sn-glycerol-3-phosphate acyltransferase alpha (AGPAT1)
4. PA(18:2(9Z,12Z)/22:2(13Z,16Z)) + Water => DG(18:2(9Z,12Z)/22:2(13Z,16Z)/0:0) + Phosphate; catalysed by Phosphatidate phosphatase LPIN1 (LPIN1)
5. DG(18:2(9Z,12Z)/22:2(13Z,16Z)/0:0) + Eicosadienoyl-CoA => Coenzyme A + TG(18:2(9Z,12Z)/22:2(13Z,16Z)/20:2(11Z,14Z)); catalysed by Diacylglycerol O-acyltransferase 1 (DGAT1)

## Linked pathways
Glycolysis via Dihydroxyacetone phosphate

## Proteins
Glycerol-3-phosphate acyltransferase 1, mitochondrial (GPAM, Q9HCL2); Glycerol-3-phosphate dehydrogenase [NAD(+)], cytoplasmic (GPD1, P21695); 1-acyl-sn-glycerol-3-phosphate acyltransferase alpha (AGPAT1, Q99943); Diacylglycerol O-acyltransferase 1 (DGAT1, O75907); Phosphatidate phosphatase LPIN1 (LPIN1, Q14693)

## Metabolites
Coenzyme A; DG(18:2(9Z,12Z)/22:2(13Z,16Z)/0:0); Dihydroxyacetone phosphate; Docosadienoyl-CoA; Eicosadienoyl-CoA; Glycerol 3-phosphate; Hydrogen Ion; LPA(18:2(9Z,12Z)/0:0); Linoleoyl-CoA; NAD; NADH; PA(18:2(9Z,12Z)/22:2(13Z,16Z)); Phosphate; TG(18:2(9Z,12Z)/22:2(13Z,16Z)/20:2(11Z,14Z)); Water

## References
PMID 18238778, PMID 21873652, PMID 16214399, PMID 8944226, PMID 24549054, PMID 7772607, PMID 14702039, PMID 17974005